One subsystem of Lactobacillus brevis strain HF01 (Tjmoutinho/Lactobacillus), a genome-scale metabolic model of Levilactobacillus brevis: 16 reactions and 24 genes.
The model file names no subsystems; reactions are grouped by the subsystem or pathway that their identifiers have in BiGG, VMH, KEGG or MetaCyc, so a group may be only a fragment of its pathway.

- ATP + D-Ribose <=> ADP + H+ + ribose-5-phosphate in the cytosol. ATP:D-ribose 5-phosphotransferase (EC 2.7.1.15), encoded by 1580_._131_._peg_._1227 or 1580_._131_._peg_._677.
- ATP + ribose-5-phosphate <=> AMP + H+ + PRPP in the cytosol. ATP:D-ribose-5-phosphate diphosphotransferase (EC 2.7.6.1), encoded by 1580_._131_._peg_._52 or 1580_._131_._peg_._668.
- Glyceraldehyde3-phosphate + Sedoheptulose7-phosphate <=> ribose-5-phosphate + D-Xylulose5-phosphate in the cytosol. Sedoheptulose-7-phosphate:D-glyceraldehyde-3-phosphate glycolaldehyde transferase (EC 2.2.1.1), encoded by 1580_._131_._peg_._2588 or 1580_._131_._peg_._678.
- Ribose 1-phosphate <=> ribose-5-phosphate in the cytosol. D-Ribose 1,5-phosphomutase (EC 5.4.2.2, 5.4.2.7), encoded by (1580_._131_._peg_._2041 or 1580_._131_._peg_._2560) or (1580_._131_._peg_._1170 or 1580_._131_._peg_._2816).
- D-Ribulose5-phosphate <=> D-Xylulose5-phosphate in the cytosol. D-Ribulose-5-phosphate 3-epimerase (EC 5.1.3.1), encoded by 1580_._131_._peg_._2511.
- Phosphate + D-Xylulose5-phosphate => H2O + Glyceraldehyde3-phosphate + Acetylphosphate in the cytosol. D-Xylulose 5-phosphate D-glyceraldehyde-3-phosphate-lyase (adding phosphate; acetyl-phosphate-forming) (EC 4.1.2.22, 4.1.2.9), encoded by 1580_._131_._peg_._47.
- 2-Keto-3-deoxy-6-phosphogluconate <=> Pyruvate + Glyceraldehyde3-phosphate in the cytosol. 2-dehydro-3-deoxy-D-gluconate-6-phosphate D-glyceraldehyde-3-phosphate-lyase (EC 4.1.2.-, 4.1.2.14), encoded by (1580_._131_._peg_._2374 or 1580_._131_._peg_._854) and (1580_._131_._peg_._2374 or 1580_._131_._peg_._854).
- Glyceraldehyde3-phosphate + Sedoheptulose7-phosphate <=> D-fructose-6-phosphate + D-Erythrose4-phosphate in the cytosol. sedoheptulose-7-phosphate:D-glyceraldehyde-3-phosphate glyceronetransferase (EC 2.2.1.2), encoded by 1580_._131_._peg_._1466.
- deoxyribose-5-phosphate <=> Acetaldehyde + Glyceraldehyde3-phosphate in the cytosol. 2-deoxy-D-ribose-5-phosphate acetaldehyde-lyase (D-glyceraldehyde-3-phosphate-forming) (EC 4.1.2.4), encoded by 1580_._131_._peg_._2042.
- ATP + 2-keto-3-deoxygluconate <=> ADP + H+ + 2-Keto-3-deoxy-6-phosphogluconate in the cytosol. ATP:2-dehydro-3-deoxy-D-gluconate 6-phosphotransferase (EC 2.7.1.178, 2.7.1.45), encoded by 1580_._131_._peg_._1180 or 1580_._131_._peg_._362.
- deoxyribose-1-phosphate <=> deoxyribose-5-phosphate in the cytosol. 2-Deoxy-D-ribose 1-phosphate 1,5-phosphomutase (EC 5.4.2.7), encoded by 1580_._131_._peg_._2041 or 1580_._131_._peg_._2560.
- ADP + H+ + deoxyribose-5-phosphate <=> ATP + Thyminose in the cytosol. Deoxyribokinase (EC 2.7.1.15), encoded by 1580_._131_._peg_._1227 or 1580_._131_._peg_._677.
- ATP + GLCN <=> ADP + H+ + 6-Phospho-D-gluconate in the cytosol. ATP:D-Gluconate 6-phosphotransferase (EC 2.7.1.12), encoded by (1580_._131_._peg_._1760 or 1580_._131_._peg_._865) or (1580_._131_._peg_._1760 or 1580_._131_._peg_._865).
- NADP + 6-Phospho-D-gluconate => NADPH + CO2 + D-Ribulose5-phosphate in the cytosol. 6-Phospho-D-gluconate:NADP+ 2-oxidoreductase (decarboxylating) (EC 1.1.1.351, 1.1.1.44), encoded by 1580_._131_._peg_._2755 or 1580_._131_._peg_._867.
- NADP + beta-D-Glucose 6-phosphate <=> NADPH + H+ + 6-phospho-D-glucono-1-5-lactone in the cytosol. beta-D-Glucose-6-phosphate:NADP+ 1-oxoreductase (EC 1.1.1.49), encoded by 1580_._131_._peg_._2751.
- H2O + 6-phospho-D-glucono-1-5-lactone => H+ + 6-Phospho-D-gluconate in the cytosol. 6-Phospho-D-glucono-1,5-lactone lactonohydrolase (EC 3.1.1.31), encoded by 1580_._131_._peg_._748.

Genes: 1580_._131_._peg_._2374, 1580_._131_._peg_._854, 1580_._131_._peg_._1227, 1580_._131_._peg_._677, 1580_._131_._peg_._1180, 1580_._131_._peg_._362, 1580_._131_._peg_._2511, 1580_._131_._peg_._748, 1580_._131_._peg_._1466, 1580_._131_._peg_._2041, 1580_._131_._peg_._2560, 1580_._131_._peg_._2042, 1580_._131_._peg_._52, 1580_._131_._peg_._668, 1580_._131_._peg_._2755, 1580_._131_._peg_._867, 1580_._131_._peg_._47, 1580_._131_._peg_._2588, 1580_._131_._peg_._678, 1580_._131_._peg_._1760, 1580_._131_._peg_._865, 1580_._131_._peg_._2751, 1580_._131_._peg_._1170, 1580_._131_._peg_._2816

Subsystem: Pentose phosphate pathway